One subsystem of iCTH669 (Wheaties91/ctherm_tsacch_coculture), a genome-scale metabolic model of an organism or community that the file does not name: 7 reactions and 7 genes.
The model file names no subsystems; reactions are grouped by the subsystem or pathway that their identifiers have in BiGG, VMH, KEGG or MetaCyc, so a group may be only a fragment of its pathway.

1. Methylmalate oxidoreductase (NAD), EC 1.1.1.85
   NAD_c + D erythro 3 Methylmalate c → 2 Oxobutyrate c + CO2_c + NADH_c  (cytosol)
   Genes: GenBank_3__isopropylmalate_dehydrogenase_Clo1313_2882

2. Acetolactate synthase, 2-Aceto-2-hydroxybutanoate forming, EC 2.2.1.6
   2 Hydroxyethyl ThPP c + 2 Oxobutyrate c → 2 Aceto 2 hydroxybutanoate c + TPP_c  (cytosol)
   Genes: GenBank_acetolactate_synthase,_large_subunit,_biosynthetic_type_Clo1313_0099 or GenBank_acetolactate_synthase,_small_subunit_Clo1313_0100 or GenBank_acetolactate_synthase,_large_subunit,_biosynthetic_type_Clo1313_0305

3. Ketol-acid reductoisomerase, EC 1.1.1.86, 5.4.99.3
   2 Aceto 2 hydroxybutanoate c ⇌ (R)-3-Hydroxy-3-methyl-2-oxopentanoate  (cytosol)
   Genes: GenBank_ketol__acid_reductoisomerase_Clo1313_0101

4. Ketol-acid reductoisomerase, (R)-2,3-Dihydroxy-3-methylpentanoate forming, EC 1.1.1.86
   (R)-3-Hydroxy-3-methyl-2-oxopentanoate + H plus c + NADPH_c ⇌ 2 3 Dihydroxy 3 methylvalerate c + NADP_c  (cytosol)
   Genes: GenBank_ketol__acid_reductoisomerase_Clo1313_0101

5. Ketol-acid reductoisomerase, (R)-2,3-Dihydroxy-3-methylbutanoate forming, EC 1.1.1.86
   2 3 Dihydroxy isovalerate c + NADP_c → 2 Oxo 3 hydroxyisovalerate c + H plus c + NADPH_c  (cytosol)
   Genes: GenBank_ketol__acid_reductoisomerase_Clo1313_0101

6. (R)-2-Methylmalate hydro-lyase, EC 4.2.1.35
   Citramalate_c ⇌ Citraconate_c + H2O_c  (cytosol)
   Genes: GenBank_3__isopropylmalate_dehydratase,_small_subunit_Clo1313_2883 or GenBank_3__isopropylmalate_dehydratase,_large_subunit_Clo1313_2884

7. Ketol-acid reductoisomerase,  3-Hydroxy-3-methyl-2-oxobutanoic acid forming, EC 1.1.1.86, 5.4.99.3
   ALCTT_c → 2 Oxo 3 hydroxyisovalerate c  (cytosol)
   Genes: GenBank_ketol__acid_reductoisomerase_Clo1313_0101

Genes: GenBank_3__isopropylmalate_dehydrogenase_Clo1313_2882, GenBank_3__isopropylmalate_dehydratase,_small_subunit_Clo1313_2883, GenBank_3__isopropylmalate_dehydratase,_large_subunit_Clo1313_2884, GenBank_ketol__acid_reductoisomerase_Clo1313_0101, GenBank_acetolactate_synthase,_large_subunit,_biosynthetic_type_Clo1313_0099, GenBank_acetolactate_synthase,_small_subunit_Clo1313_0100, GenBank_acetolactate_synthase,_large_subunit,_biosynthetic_type_Clo1313_0305

Subsystem: Valine, leucine and isoleucine biosynthesis